Cardiolipin Biosynthesis CL(i-14:0/16:0/18:0/a-25:0) (SMP0315631, PW321296)

Organism: Mus musculus
Category: Metabolite Pathway / Metabolic
Propagated by homology from PW237434

Description:
Cardiolipin (CL) is an important component of the inner mitochondrial membrane where it constitutes about 20% of the total lipid composition. It is essential for the optimal function of numerous enzymes that are involved in mitochondrial energy metabolism (Wikipedia). Cardiolipin biosynthesis occurs mainly in the mitochondria, but there also exists an alternative synthesis route for CDP-diacylglycerol that takes place in the endoplasmic reticulum. This second route may supplement this pathway. All membrane-localized enzymes are coloured dark green in the image. First, dihydroxyacetone phosphate (or glycerone phosphate) from glycolysis is used by the cytosolic enzyme glycerol-3-phosphate dehydrogenase [NAD(+)] to synthesize sn-glycerol 3-phosphate. Second, the mitochondrial outer membrane enzyme glycerol-3-phosphate acyltransferase esterifies an acyl-group to the sn-1 position of sn-glycerol 3-phosphate to form 1-acyl-sn-glycerol 3-phosphate (lysophosphatidic acid or LPA). Third, the enzyme 1-acyl-sn-glycerol-3-phosphate acyltransferase converts LPA into phosphatidic acid (PA or 1,2-diacyl-sn-glycerol 3-phosphate) by esterifying an acyl-group to the sn-2 position of the glycerol backbone. PA is then transferred to the inner mitochondrial membrane to continue cardiolipin synthesis. Fourth, magnesium-dependent phosphatidate cytidylyltransferase catalyzes the conversion of PA into CDP-diacylglycerol. Fifth, CDP-diacylglycerol--glycerol-3-phosphate 3-phosphatidyltransferase synthesizes phosphatidylglycerophosphate (PGP). Sixth, phosphatidylglycerophosphatase and protein-tyrosine phosphatase dephosphorylates PGP to form phosphatidylglycerol (PG). Last, cardiolipin synthase catalyzes the synthesis of cardiolipin by transferring a phosphatidyl group from a second CDP-diacylglycerol to PG. It requires a divalent metal cation cofactor.

Reactions among these elements:
1. Dihydroxyacetone phosphate + NADH => Glycerol 3-phosphate + NAD; enzyme: Glycerol-3-phosphate dehydrogenase [NAD(+)], cytoplasmic (Gpd1)
2. Isotetradecanoyl-CoA + Glycerol 3-phosphate => Coenzyme A + LysoPA(i-14:0/0:0); enzyme: Glycerol-3-phosphate acyltransferase

Proteins:
Glycerol-3-phosphate dehydrogenase [NAD(+)], cytoplasmic (Gpd1, P13707); Glycerol-3-phosphate dehydrogenase [NAD(+)], cytoplasmic (Gpd1, Q5DTS5); 1-Acyl-sn-glycerol-3-phosphate acyltransferase epsilon (Agpat5, Q9D1E8); 1-acyl-sn-glycerol-3-phosphate acyltransferase epsilon (Agpat5, Q8CGN6); Phosphatidate cytidylyltransferase 2 (Cds2, Q99L43); Phosphatidate cytidylyltransferase 2 (Cds2, Q6NSU1); CDP-diacylglycerol--glycerol-3-phosphate 3-phosphatidyltransferase, mitochondrial (Pgs1, Q8BHF7); CDP-diacylglycerol--glycerol-3-phosphate 3-phosphatidyltransferase, mitochondrial (Pgs1, Q8R4R7); Phosphatidylglycerophosphatase and protein-tyrosine phosphatase 1 (Ptpmt1, Q66GT5); Phosphatidylglycerophosphatase and protein-tyrosine phosphatase 1 (Ptpmt1, Q9D622); Glycerol-3-phosphate acyltransferase; Cardiolipin synthase

Genes in the diagram:
Gpam, Crls1

Metabolites:
Coenzyme A; Cytidine monophosphate; Cytidine triphosphate; Dihydroxyacetone phosphate; Glycerol 3-phosphate; Hydrogen Ion; Isotetradecanoyl-CoA; LysoPA(i-14:0/0:0); NAD; NADH; PG(16:0/16:0); Phosphate; Pyrophosphate; Water

References:
PMID 3027100, PMID 3755721, PMID 3015943, PMID 1721057, PMID 16682971, PMID 16141072